Reactions with no subsystem in Saccharomyces cerevisiae S288C (part 10 of 132)
Subsystem of modelSCE_HSA (edkerk/pcSecYeastSpecies), a genome-scale metabolic model of Saccharomyces cerevisiae S288C. It holds 21267 reactions and 874 genes.

1764. YBR241C_ERNG_NG_OSTC_complex ER N-glycosylation (YBR241C_ERNG_NG_sec_OSTC_complex)
   Glucose(3)Mannose(9)GlucoseNAc(2)-PP-dolichol + YBR241C → dolichyl phosphate + YBR241C_G3M9  (endoplasmic reticulum)

1765. YBR241C_ERNG_FLI_NG_Cwh41p_complex ER Glycan trimming I (YBR241C_ERNG_FLI_NG_sec_Cwh41p_complex)
   H2O + YBR241C_G3M9 → D-glucose + YBR241C_G2M9  (endoplasmic reticulum)

1766. YBR241C_ERNG_FLII_NG_Rot2p_complex ER Glycan trimming II (YBR241C_ERNG_FLII_NG_sec_Rot2p_complex)
   H2O + YBR241C_G2M9 → D-glucose + YBR241C_G1M9  (endoplasmic reticulum)

1767. YBR241C_ERNG_FLIII_NG_Rot2p_complex ER Glycan trimming III (YBR241C_ERNG_FLIII_NG_sec_Rot2p_complex)
   H2O + YBR241C_G1M9 → D-glucose + YBR241C_M9  (endoplasmic reticulum)

1768. YBR241C_ERNG_FLIV_NG_Mns1p_complex ER demanosylation I (YBR241C_ERNG_FLIV_NG_sec_Mns1p_complex)
   H2O + YBR241C_M9 → D-mannose + YBR241C_M8  (endoplasmic reticulum)

1769. YBR241C_M8_COPII_TransM_ERGL1B_sec_Sec12p_Sar1p_Sec23p_Sec24p_Bet1p_Bos1p_complex Pre budding complex forming for soluble proteins (YBR241C_COPII_TransM_ERGL1B_sec_Sec12p_Sar1p_Sec23p_Sec24p_Bet1p_Bos1p_complex)
   H2O + GTP + YBR241C_M8 → H+ + phosphate + GDP + YBR241C_M8_COP_coated  (endoplasmic reticulum)

1770. YBR241C M9 ERAD misfold sec Kar2p complex (YBR241C_misfold_ERAD_sec_Kar2p_complex)
   12 H2O + 12 ATP + YBR241C_M9 → 12 H+ + 12 phosphate + 12 ADP + YBR241C_M9_misf  (endoplasmic reticulum)

1771. YBR241C M9 ERAD2B (YBR241C_ERAD2B)
   YBR241C_M9_misf → YBR241C_M9_misf_G1  (endoplasmic reticulum)

1772. YBR241C_M9_ER demanosylation_s_ERAD3A_sec_Mns1p_complex (YBR241C_ERAD3A_sec_Mns1p_complex)
   H2O + YBR241C_M9_misf_G1 → D-mannose + YBR241C_M9_misf_G2  (endoplasmic reticulum)

1773. YBR241C_M9_ERNG_FL_NG_Htm1p_Pdi1P complex ER demanosylation (YBR241C_ERAD4A_sec_Mnl1p_Pdi1p_complex)
   H2O + YBR241C_M9_misf_G2 → D-mannose + YBR241C_M9_misf_G3  (endoplasmic reticulum)

1774. YBR241C M9 GPImisfoldII (YBR241C_ERAD5B)
   YBR241C_M9_misf_G3 → YBR241C_M9_misf_G4  (endoplasmic reticulum)

1775. YBR241C_M9_Survaliancecplx formation of misfoled protein_Yos9p_Hrd3p_Hrd1p_Usa1p_Der1p (YBR241C_ERADL_sec_Cue1p_Ubc6p_Ubc7p_Yos9p_Hrd1p_Hrd3p_Der1p_Usa1p_complex)
   YBR241C_M9_misf_G4 → YBR241C_M9_misf_G5  (endoplasmic reticulum)

1776. YBR241C M9 cycle accumulation (YBR241C_cycle_accumulation)
   YBR241C_M9_misf → YBR241C_M9_misf2  (endoplasmic reticulum)

1777. YBR241C M9 cycle accumulation sec acc kar2p complex (YBR241C_cycle_accumulation_sec_acc_Kar2p_complex)
   120 H2O + 120 ATP + YBR241C_M9_misf2 → 120 H+ + 120 phosphate + 120 ADP + YBR241C_M9_misfolding_acc  (endoplasmic reticulum)

1778. YBR293W_ERNG_NG_OSTC_complex ER N-glycosylation (YBR293W_ERNG_NG_sec_OSTC_complex)
   Glucose(3)Mannose(9)GlucoseNAc(2)-PP-dolichol + YBR293W → dolichyl phosphate + YBR293W_G3M9  (endoplasmic reticulum)

1779. YBR293W_ERNG_FLI_NG_Cwh41p_complex ER Glycan trimming I (YBR293W_ERNG_FLI_NG_sec_Cwh41p_complex)
   H2O + YBR293W_G3M9 → D-glucose + YBR293W_G2M9  (endoplasmic reticulum)

1780. YBR293W_ERNG_FLII_NG_Rot2p_complex ER Glycan trimming II (YBR293W_ERNG_FLII_NG_sec_Rot2p_complex)
   H2O + YBR293W_G2M9 → D-glucose + YBR293W_G1M9  (endoplasmic reticulum)

1781. YBR293W_ERNG_FLIII_NG_Rot2p_complex ER Glycan trimming III (YBR293W_ERNG_FLIII_NG_sec_Rot2p_complex)
   H2O + YBR293W_G1M9 → D-glucose + YBR293W_M9  (endoplasmic reticulum)

1782. YBR293W_ERNG_FLIV_NG_Mns1p_complex ER demanosylation I (YBR293W_ERNG_FLIV_NG_sec_Mns1p_complex)
   H2O + YBR293W_M9 → D-mannose + YBR293W_M8  (endoplasmic reticulum)

1783. YBR293W_M8_COPII_TransM_ERGL1B_sec_Sec12p_Sar1p_Sec23p_Sec24p_Bet1p_Bos1p_complex Pre budding complex forming for soluble proteins (YBR293W_COPII_TransM_ERGL1B_sec_Sec12p_Sar1p_Sec23p_Sec24p_Bet1p_Bos1p_complex)
   H2O + GTP + YBR293W_M8 → H+ + phosphate + GDP + YBR293W_M8_COP_coated  (endoplasmic reticulum)

1784. YBR293W M9 ERAD misfold sec Kar2p complex (YBR293W_misfold_ERAD_sec_Kar2p_complex)
   12 H2O + 12 ATP + YBR293W_M9 → 12 H+ + 12 phosphate + 12 ADP + YBR293W_M9_misf  (endoplasmic reticulum)

1785. YBR293W M9 ERAD2B (YBR293W_ERAD2B)
   YBR293W_M9_misf → YBR293W_M9_misf_G1  (endoplasmic reticulum)

1786. YBR293W_M9_ER demanosylation_s_ERAD3A_sec_Mns1p_complex (YBR293W_ERAD3A_sec_Mns1p_complex)
   H2O + YBR293W_M9_misf_G1 → D-mannose + YBR293W_M9_misf_G2  (endoplasmic reticulum)

1787. YBR293W_M9_ERNG_FL_NG_Htm1p_Pdi1P complex ER demanosylation (YBR293W_ERAD4A_sec_Mnl1p_Pdi1p_complex)
   H2O + YBR293W_M9_misf_G2 → D-mannose + YBR293W_M9_misf_G3  (endoplasmic reticulum)

1788. YBR293W M9 GPImisfoldII (YBR293W_ERAD5B)
   YBR293W_M9_misf_G3 → YBR293W_M9_misf_G4  (endoplasmic reticulum)

1789. YBR293W_M9_Survaliancecplx formation of misfoled protein_Yos9p_Hrd3p_Hrd1p_Usa1p_Der1p (YBR293W_ERADL_sec_Cue1p_Ubc6p_Ubc7p_Yos9p_Hrd1p_Hrd3p_Der1p_Usa1p_complex)
   YBR293W_M9_misf_G4 → YBR293W_M9_misf_G5  (endoplasmic reticulum)

1790. YBR293W M9 cycle accumulation (YBR293W_cycle_accumulation)
   YBR293W_M9_misf → YBR293W_M9_misf2  (endoplasmic reticulum)

1791. YBR293W M9 cycle accumulation sec acc kar2p complex (YBR293W_cycle_accumulation_sec_acc_Kar2p_complex)
   120 H2O + 120 ATP + YBR293W_M9_misf2 → 120 H+ + 120 phosphate + 120 ADP + YBR293W_M9_misfolding_acc  (endoplasmic reticulum)

1792. YBR294W_ERNG_NG_OSTC_complex ER N-glycosylation (YBR294W_ERNG_NG_sec_OSTC_complex)
   7 Glucose(3)Mannose(9)GlucoseNAc(2)-PP-dolichol + YBR294W → 7 dolichyl phosphate + YBR294W_G3M9  (endoplasmic reticulum)

1793. YBR294W_ERNG_FLI_NG_Cwh41p_complex ER Glycan trimming I (YBR294W_ERNG_FLI_NG_sec_Cwh41p_complex)
   7 H2O + YBR294W_G3M9 → 7 D-glucose + YBR294W_G2M9  (endoplasmic reticulum)

1794. YBR294W_ERNG_FLII_NG_Rot2p_complex ER Glycan trimming II (YBR294W_ERNG_FLII_NG_sec_Rot2p_complex)
   7 H2O + YBR294W_G2M9 → 7 D-glucose + YBR294W_G1M9  (endoplasmic reticulum)

1795. YBR294W_ERNG_FLIII_NG_Rot2p_complex ER Glycan trimming III (YBR294W_ERNG_FLIII_NG_sec_Rot2p_complex)
   7 H2O + YBR294W_G1M9 → 7 D-glucose + YBR294W_M9  (endoplasmic reticulum)

1796. YBR294W_ERNG_FLIV_NG_Mns1p_complex ER demanosylation I (YBR294W_ERNG_FLIV_NG_sec_Mns1p_complex)
   7 H2O + YBR294W_M9 → 7 D-mannose + YBR294W_M8  (endoplasmic reticulum)

1797. YBR294W_M8_COPII_TransM_ERGL1B_sec_Sec12p_Sar1p_Sec23p_Sec24p_Bet1p_Bos1p_complex Pre budding complex forming for soluble proteins (YBR294W_COPII_TransM_ERGL1B_sec_Sec12p_Sar1p_Sec23p_Sec24p_Bet1p_Bos1p_complex)
   H2O + GTP + YBR294W_M8 → H+ + phosphate + GDP + YBR294W_M8_COP_coated  (endoplasmic reticulum)

1798. YBR294W M9 ERAD misfold sec Kar2p complex (YBR294W_misfold_ERAD_sec_Kar2p_complex)
   22 H2O + 22 ATP + YBR294W_M9 → 22 H+ + 22 phosphate + 22 ADP + YBR294W_M9_misf  (endoplasmic reticulum)

1799. YBR294W M9 ERAD2B (YBR294W_ERAD2B)
   YBR294W_M9_misf → YBR294W_M9_misf_G1  (endoplasmic reticulum)

1800. YBR294W_M9_ER demanosylation_s_ERAD3A_sec_Mns1p_complex (YBR294W_ERAD3A_sec_Mns1p_complex)
   7 H2O + YBR294W_M9_misf_G1 → 7 D-mannose + YBR294W_M9_misf_G2  (endoplasmic reticulum)

1801. YBR294W_M9_ERNG_FL_NG_Htm1p_Pdi1P complex ER demanosylation (YBR294W_ERAD4A_sec_Mnl1p_Pdi1p_complex)
   7 H2O + YBR294W_M9_misf_G2 → 7 D-mannose + YBR294W_M9_misf_G3  (endoplasmic reticulum)

1802. YBR294W M9 GPImisfoldII (YBR294W_ERAD5B)
   YBR294W_M9_misf_G3 → YBR294W_M9_misf_G4  (endoplasmic reticulum)

1803. YBR294W_M9_Survaliancecplx formation of misfoled protein_Yos9p_Hrd3p_Hrd1p_Usa1p_Der1p (YBR294W_ERADL_sec_Cue1p_Ubc6p_Ubc7p_Yos9p_Hrd1p_Hrd3p_Der1p_Usa1p_complex)
   YBR294W_M9_misf_G4 → YBR294W_M9_misf_G5  (endoplasmic reticulum)

1804. YBR294W M9 cycle accumulation (YBR294W_cycle_accumulation)
   YBR294W_M9_misf → YBR294W_M9_misf2  (endoplasmic reticulum)

1805. YBR294W M9 cycle accumulation sec acc kar2p complex (YBR294W_cycle_accumulation_sec_acc_Kar2p_complex)
   220 H2O + 220 ATP + YBR294W_M9_misf2 → 220 H+ + 220 phosphate + 220 ADP + YBR294W_M9_misfolding_acc  (endoplasmic reticulum)

1806. YCL043C_DSB_ERNG_NG_OSTC_complex ER N-glycosylation (YCL043C_ERNG_NG_sec_OSTC_complex)
   5 Glucose(3)Mannose(9)GlucoseNAc(2)-PP-dolichol + YCL043C_DSB → 5 dolichyl phosphate + YCL043C_DSB_G3M9  (endoplasmic reticulum)

1807. YCL043C_DSB_ERNG_FLI_NG_Cwh41p_complex ER Glycan trimming I (YCL043C_ERNG_FLI_NG_sec_Cwh41p_complex)
   5 H2O + YCL043C_DSB_G3M9 → 5 D-glucose + YCL043C_DSB_G2M9  (endoplasmic reticulum)

1808. YCL043C_DSB_ERNG_FLII_NG_Rot2p_complex ER Glycan trimming II (YCL043C_ERNG_FLII_NG_sec_Rot2p_complex)
   5 H2O + YCL043C_DSB_G2M9 → 5 D-glucose + YCL043C_DSB_G1M9  (endoplasmic reticulum)

1809. YCL043C_DSB_ERNG_FLIII_NG_Rot2p_complex ER Glycan trimming III (YCL043C_ERNG_FLIII_NG_sec_Rot2p_complex)
   5 H2O + YCL043C_DSB_G1M9 → 5 D-glucose + YCL043C_DSB_M9  (endoplasmic reticulum)

1810. YCL043C_DSB_ERNG_FLIV_NG_Mns1p_complex ER demanosylation I (YCL043C_ERNG_FLIV_NG_sec_Mns1p_complex)
   5 H2O + YCL043C_DSB_M9 → 5 D-mannose + YCL043C_DSB_M8  (endoplasmic reticulum)

1811. YCL043C_DSB_M8_s_COPII_normal_ERGL1A_sec_Sec12p_Sar1p_Sec23p_Sec24p_Erv29p_Bet1p_Bos1p_complex Pre budding complex forming for soluble proteins (YCL043C_COPII_normal_ERGL1A_sec_Sec12p_Sar1p_Sec23p_Sec24p_Erv29p_Bet1p_Bos1p_complex)
   H2O + GTP + YCL043C_DSB_M8 → H+ + phosphate + GDP + YCL043C_DSB_M8_COP_coated  (endoplasmic reticulum)

1812. YCL043C DSB M9 ERAD misfold sec Kar2p complex (YCL043C_misfold_ERAD_sec_Kar2p_complex)
   13 H2O + 13 ATP + YCL043C_DSB_M9 → 13 H+ + 13 phosphate + 13 ADP + YCL043C_DSB_M9_misf  (endoplasmic reticulum)

1813. YCL043C DSB M9 ERAD2A sec Pdi1p complex (YCL043C_ERAD2A_sec_Pdi1p_complex)
   4 glutathione + YCL043C_DSB_M9_misf → 4 H+ + 2 glutathione disulfide + YCL043C_DSB_M9_misf_G1  (endoplasmic reticulum)

1814. YCL043C_DSB_M9_ER demanosylation_s_ERAD3A_sec_Mns1p_complex (YCL043C_ERAD3A_sec_Mns1p_complex)
   5 H2O + YCL043C_DSB_M9_misf_G1 → 5 D-mannose + YCL043C_DSB_M9_misf_G2  (endoplasmic reticulum)

1815. YCL043C_DSB_M9_ERNG_FL_NG_Htm1p_Pdi1P complex ER demanosylation (YCL043C_ERAD4A_sec_Mnl1p_Pdi1p_complex)
   5 H2O + YCL043C_DSB_M9_misf_G2 → 5 D-mannose + YCL043C_DSB_M9_misf_G3  (endoplasmic reticulum)

1816. YCL043C DSB M9 GPImisfoldII (YCL043C_ERAD5B)
   YCL043C_DSB_M9_misf_G3 → YCL043C_DSB_M9_misf_G4  (endoplasmic reticulum)

1817. YCL043C_DSB_M9_Survaliancecplx formation of misfoled protein_Yos9p_Hrd3p_Hrd1p_Usa1p_Der1p (YCL043C_ERADL_sec_Cue1p_Ubc6p_Ubc7p_Yos9p_Hrd1p_Hrd3p_Der1p_Usa1p_complex)
   YCL043C_DSB_M9_misf_G4 → YCL043C_DSB_M9_misf_G5  (endoplasmic reticulum)

1818. YCL043C DSB M9 cycle accumulation sec pdi1p ero1p complex (YCL043C_cycle_accumulation_sec_pdi1p_ero1p_complex)
   20 oxygen + 40 glutathione + YCL043C_DSB_M9_misf → 20 glutathione disulfide + 20 hydrogen peroxide + YCL043C_DSB_M9_misf2  (endoplasmic reticulum)

1819. YCL043C DSB M9 cycle accumulation sec acc kar2p complex (YCL043C_cycle_accumulation_sec_acc_Kar2p_complex)
   130 H2O + 130 ATP + YCL043C_DSB_M9_misf2 → 130 H+ + 130 phosphate + 130 ADP + YCL043C_DSB_M9_misfolding_acc  (endoplasmic reticulum)

1820. YCL052C_ERNG_NG_OSTC_complex ER N-glycosylation (YCL052C_ERNG_NG_sec_OSTC_complex)
   5 Glucose(3)Mannose(9)GlucoseNAc(2)-PP-dolichol + YCL052C → 5 dolichyl phosphate + YCL052C_G3M9  (endoplasmic reticulum)

1821. YCL052C_ERNG_FLI_NG_Cwh41p_complex ER Glycan trimming I (YCL052C_ERNG_FLI_NG_sec_Cwh41p_complex)
   5 H2O + YCL052C_G3M9 → 5 D-glucose + YCL052C_G2M9  (endoplasmic reticulum)

1822. YCL052C_ERNG_FLII_NG_Rot2p_complex ER Glycan trimming II (YCL052C_ERNG_FLII_NG_sec_Rot2p_complex)
   5 H2O + YCL052C_G2M9 → 5 D-glucose + YCL052C_G1M9  (endoplasmic reticulum)

1823. YCL052C_ERNG_FLIII_NG_Rot2p_complex ER Glycan trimming III (YCL052C_ERNG_FLIII_NG_sec_Rot2p_complex)
   5 H2O + YCL052C_G1M9 → 5 D-glucose + YCL052C_M9  (endoplasmic reticulum)

1824. YCL052C_ERNG_FLIV_NG_Mns1p_complex ER demanosylation I (YCL052C_ERNG_FLIV_NG_sec_Mns1p_complex)
   5 H2O + YCL052C_M9 → 5 D-mannose + YCL052C_M8  (endoplasmic reticulum)

1825. YCL052C_M8_COPII_TransM_ERGL1B_sec_Sec12p_Sar1p_Sec23p_Sec24p_Bet1p_Bos1p_complex Pre budding complex forming for soluble proteins (YCL052C_COPII_TransM_ERGL1B_sec_Sec12p_Sar1p_Sec23p_Sec24p_Bet1p_Bos1p_complex)
   H2O + GTP + YCL052C_M8 → H+ + phosphate + GDP + YCL052C_M8_COP_coated  (endoplasmic reticulum)

1826. YCL052C M9 ERAD misfold sec Kar2p complex (YCL052C_misfold_ERAD_sec_Kar2p_complex)
   10 H2O + 10 ATP + YCL052C_M9 → 10 H+ + 10 phosphate + 10 ADP + YCL052C_M9_misf  (endoplasmic reticulum)

1827. YCL052C M9 ERAD2B (YCL052C_ERAD2B)
   YCL052C_M9_misf → YCL052C_M9_misf_G1  (endoplasmic reticulum)

1828. YCL052C_M9_ER demanosylation_s_ERAD3A_sec_Mns1p_complex (YCL052C_ERAD3A_sec_Mns1p_complex)
   5 H2O + YCL052C_M9_misf_G1 → 5 D-mannose + YCL052C_M9_misf_G2  (endoplasmic reticulum)

1829. YCL052C_M9_ERNG_FL_NG_Htm1p_Pdi1P complex ER demanosylation (YCL052C_ERAD4A_sec_Mnl1p_Pdi1p_complex)
   5 H2O + YCL052C_M9_misf_G2 → 5 D-mannose + YCL052C_M9_misf_G3  (endoplasmic reticulum)

1830. YCL052C M9 GPImisfoldII (YCL052C_ERAD5B)
   YCL052C_M9_misf_G3 → YCL052C_M9_misf_G4  (endoplasmic reticulum)

1831. YCL052C M9 sec Cue1p Ubc6p Ubc7p Hrd1p Hrd3p Der1p complex (YCL052C_ERADM_sec_Cue1p_Ubc6p_Ubc7p_Hrd1p_Hrd3p_Der1p_complex)
   YCL052C_M9_misf_G4 → YCL052C_M9_misf_G5  (endoplasmic reticulum)

1832. YCL052C M9 ERADM2 sec Cue1p Ubc6p Ubc7p Doa10p complex (YCL052C_ERADM2_sec_Cue1p_Ubc6p_Ubc7p_Doa10p_complex)
   YCL052C_M9_misf_G4 → YCL052C_M9_misf_G5  (endoplasmic reticulum)

1833. YCL052C M9 cycle accumulation (YCL052C_cycle_accumulation)
   YCL052C_M9_misf → YCL052C_M9_misf2  (endoplasmic reticulum)

1834. YCL052C M9 cycle accumulation sec acc kar2p complex (YCL052C_cycle_accumulation_sec_acc_Kar2p_complex)
   100 H2O + 100 ATP + YCL052C_M9_misf2 → 100 H+ + 100 phosphate + 100 ADP + YCL052C_M9_misfolding_acc  (endoplasmic reticulum)

1835. YCL069W_ERNG_NG_OSTC_complex ER N-glycosylation (YCL069W_ERNG_NG_sec_OSTC_complex)
   Glucose(3)Mannose(9)GlucoseNAc(2)-PP-dolichol + YCL069W → dolichyl phosphate + YCL069W_G3M9  (endoplasmic reticulum)

1836. YCL069W_ERNG_FLI_NG_Cwh41p_complex ER Glycan trimming I (YCL069W_ERNG_FLI_NG_sec_Cwh41p_complex)
   H2O + YCL069W_G3M9 → D-glucose + YCL069W_G2M9  (endoplasmic reticulum)

1837. YCL069W_ERNG_FLII_NG_Rot2p_complex ER Glycan trimming II (YCL069W_ERNG_FLII_NG_sec_Rot2p_complex)
   H2O + YCL069W_G2M9 → D-glucose + YCL069W_G1M9  (endoplasmic reticulum)

1838. YCL069W_ERNG_FLIII_NG_Rot2p_complex ER Glycan trimming III (YCL069W_ERNG_FLIII_NG_sec_Rot2p_complex)
   H2O + YCL069W_G1M9 → D-glucose + YCL069W_M9  (endoplasmic reticulum)

1839. YCL069W_ERNG_FLIV_NG_Mns1p_complex ER demanosylation I (YCL069W_ERNG_FLIV_NG_sec_Mns1p_complex)
   H2O + YCL069W_M9 → D-mannose + YCL069W_M8  (endoplasmic reticulum)

1840. YCL069W_M8_COPII_TransM_ERGL1B_sec_Sec12p_Sar1p_Sec23p_Sec24p_Bet1p_Bos1p_complex Pre budding complex forming for soluble proteins (YCL069W_COPII_TransM_ERGL1B_sec_Sec12p_Sar1p_Sec23p_Sec24p_Bet1p_Bos1p_complex)
   H2O + GTP + YCL069W_M8 → H+ + phosphate + GDP + YCL069W_M8_COP_coated  (endoplasmic reticulum)

1841. YCL069W M9 ERAD misfold sec Kar2p complex (YCL069W_misfold_ERAD_sec_Kar2p_complex)
   11 H2O + 11 ATP + YCL069W_M9 → 11 H+ + 11 phosphate + 11 ADP + YCL069W_M9_misf  (endoplasmic reticulum)

1842. YCL069W M9 ERAD2B (YCL069W_ERAD2B)
   YCL069W_M9_misf → YCL069W_M9_misf_G1  (endoplasmic reticulum)

1843. YCL069W_M9_ER demanosylation_s_ERAD3A_sec_Mns1p_complex (YCL069W_ERAD3A_sec_Mns1p_complex)
   H2O + YCL069W_M9_misf_G1 → D-mannose + YCL069W_M9_misf_G2  (endoplasmic reticulum)

1844. YCL069W_M9_ERNG_FL_NG_Htm1p_Pdi1P complex ER demanosylation (YCL069W_ERAD4A_sec_Mnl1p_Pdi1p_complex)
   H2O + YCL069W_M9_misf_G2 → D-mannose + YCL069W_M9_misf_G3  (endoplasmic reticulum)

1845. YCL069W M9 GPImisfoldII (YCL069W_ERAD5B)
   YCL069W_M9_misf_G3 → YCL069W_M9_misf_G4  (endoplasmic reticulum)

1846. YCL069W_M9_Survaliancecplx formation of misfoled protein_Yos9p_Hrd3p_Hrd1p_Usa1p_Der1p (YCL069W_ERADL_sec_Cue1p_Ubc6p_Ubc7p_Yos9p_Hrd1p_Hrd3p_Der1p_Usa1p_complex)
   YCL069W_M9_misf_G4 → YCL069W_M9_misf_G5  (endoplasmic reticulum)

1847. YCL069W M9 cycle accumulation (YCL069W_cycle_accumulation)
   YCL069W_M9_misf → YCL069W_M9_misf2  (endoplasmic reticulum)

1848. YCL069W M9 cycle accumulation sec acc kar2p complex (YCL069W_cycle_accumulation_sec_acc_Kar2p_complex)
   110 H2O + 110 ATP + YCL069W_M9_misf2 → 110 H+ + 110 phosphate + 110 ADP + YCL069W_M9_misfolding_acc  (endoplasmic reticulum)

1849. YCR011C_ERNG_NG_OSTC_complex ER N-glycosylation (YCR011C_ERNG_NG_sec_OSTC_complex)
   5 Glucose(3)Mannose(9)GlucoseNAc(2)-PP-dolichol + YCR011C → 5 dolichyl phosphate + YCR011C_G3M9  (endoplasmic reticulum)

1850. YCR011C_ERNG_FLI_NG_Cwh41p_complex ER Glycan trimming I (YCR011C_ERNG_FLI_NG_sec_Cwh41p_complex)
   5 H2O + YCR011C_G3M9 → 5 D-glucose + YCR011C_G2M9  (endoplasmic reticulum)

1851. YCR011C_ERNG_FLII_NG_Rot2p_complex ER Glycan trimming II (YCR011C_ERNG_FLII_NG_sec_Rot2p_complex)
   5 H2O + YCR011C_G2M9 → 5 D-glucose + YCR011C_G1M9  (endoplasmic reticulum)

1852. YCR011C_ERNG_FLIII_NG_Rot2p_complex ER Glycan trimming III (YCR011C_ERNG_FLIII_NG_sec_Rot2p_complex)
   5 H2O + YCR011C_G1M9 → 5 D-glucose + YCR011C_M9  (endoplasmic reticulum)

1853. YCR011C_ERNG_FLIV_NG_Mns1p_complex ER demanosylation I (YCR011C_ERNG_FLIV_NG_sec_Mns1p_complex)
   5 H2O + YCR011C_M9 → 5 D-mannose + YCR011C_M8  (endoplasmic reticulum)

1854. YCR011C_M8_COPII_TransM_ERGL1B_sec_Sec12p_Sar1p_Sec23p_Sec24p_Bet1p_Bos1p_complex Pre budding complex forming for soluble proteins (YCR011C_COPII_TransM_ERGL1B_sec_Sec12p_Sar1p_Sec23p_Sec24p_Bet1p_Bos1p_complex)
   H2O + GTP + YCR011C_M8 → H+ + phosphate + GDP + YCR011C_M8_COP_coated  (endoplasmic reticulum)

1855. YCR011C M9 ERAD misfold sec Kar2p complex (YCR011C_misfold_ERAD_sec_Kar2p_complex)
   26 H2O + 26 ATP + YCR011C_M9 → 26 H+ + 26 phosphate + 26 ADP + YCR011C_M9_misf  (endoplasmic reticulum)

1856. YCR011C M9 ERAD2B (YCR011C_ERAD2B)
   YCR011C_M9_misf → YCR011C_M9_misf_G1  (endoplasmic reticulum)

1857. YCR011C_M9_ER demanosylation_s_ERAD3A_sec_Mns1p_complex (YCR011C_ERAD3A_sec_Mns1p_complex)
   5 H2O + YCR011C_M9_misf_G1 → 5 D-mannose + YCR011C_M9_misf_G2  (endoplasmic reticulum)

1858. YCR011C_M9_ERNG_FL_NG_Htm1p_Pdi1P complex ER demanosylation (YCR011C_ERAD4A_sec_Mnl1p_Pdi1p_complex)
   5 H2O + YCR011C_M9_misf_G2 → 5 D-mannose + YCR011C_M9_misf_G3  (endoplasmic reticulum)

1859. YCR011C M9 GPImisfoldII (YCR011C_ERAD5B)
   YCR011C_M9_misf_G3 → YCR011C_M9_misf_G4  (endoplasmic reticulum)

1860. YCR011C_M9_Survaliancecplx formation of misfoled protein_Yos9p_Hrd3p_Hrd1p_Usa1p_Der1p (YCR011C_ERADL_sec_Cue1p_Ubc6p_Ubc7p_Yos9p_Hrd1p_Hrd3p_Der1p_Usa1p_complex)
   YCR011C_M9_misf_G4 → YCR011C_M9_misf_G5  (endoplasmic reticulum)

1861. YCR011C M9 cycle accumulation (YCR011C_cycle_accumulation)
   YCR011C_M9_misf → YCR011C_M9_misf2  (endoplasmic reticulum)

1862. YCR011C M9 cycle accumulation sec acc kar2p complex (YCR011C_cycle_accumulation_sec_acc_Kar2p_complex)
   260 H2O + 260 ATP + YCR011C_M9_misf2 → 260 H+ + 260 phosphate + 260 ADP + YCR011C_M9_misfolding_acc  (endoplasmic reticulum)

1863. YCR037C_ERNG_NG_OSTC_complex ER N-glycosylation (YCR037C_ERNG_NG_sec_OSTC_complex)
   3 Glucose(3)Mannose(9)GlucoseNAc(2)-PP-dolichol + YCR037C → 3 dolichyl phosphate + YCR037C_G3M9  (endoplasmic reticulum)

1864. YCR037C_ERNG_FLI_NG_Cwh41p_complex ER Glycan trimming I (YCR037C_ERNG_FLI_NG_sec_Cwh41p_complex)
   3 H2O + YCR037C_G3M9 → 3 D-glucose + YCR037C_G2M9  (endoplasmic reticulum)

1865. YCR037C_ERNG_FLII_NG_Rot2p_complex ER Glycan trimming II (YCR037C_ERNG_FLII_NG_sec_Rot2p_complex)
   3 H2O + YCR037C_G2M9 → 3 D-glucose + YCR037C_G1M9  (endoplasmic reticulum)

1866. YCR037C_ERNG_FLIII_NG_Rot2p_complex ER Glycan trimming III (YCR037C_ERNG_FLIII_NG_sec_Rot2p_complex)
   3 H2O + YCR037C_G1M9 → 3 D-glucose + YCR037C_M9  (endoplasmic reticulum)

1867. YCR037C_ERNG_FLIV_NG_Mns1p_complex ER demanosylation I (YCR037C_ERNG_FLIV_NG_sec_Mns1p_complex)
   3 H2O + YCR037C_M9 → 3 D-mannose + YCR037C_M8  (endoplasmic reticulum)

1868. YCR037C_M8_COPII_TransM_ERGL1B_sec_Sec12p_Sar1p_Sec23p_Sec24p_Bet1p_Bos1p_complex Pre budding complex forming for soluble proteins (YCR037C_COPII_TransM_ERGL1B_sec_Sec12p_Sar1p_Sec23p_Sec24p_Bet1p_Bos1p_complex)
   H2O + GTP + YCR037C_M8 → H+ + phosphate + GDP + YCR037C_M8_COP_coated  (endoplasmic reticulum)

1869. YCR037C M9 ERAD misfold sec Kar2p complex (YCR037C_misfold_ERAD_sec_Kar2p_complex)
   23 H2O + 23 ATP + YCR037C_M9 → 23 H+ + 23 phosphate + 23 ADP + YCR037C_M9_misf  (endoplasmic reticulum)

1870. YCR037C M9 ERAD2B (YCR037C_ERAD2B)
   YCR037C_M9_misf → YCR037C_M9_misf_G1  (endoplasmic reticulum)

1871. YCR037C_M9_ER demanosylation_s_ERAD3A_sec_Mns1p_complex (YCR037C_ERAD3A_sec_Mns1p_complex)
   3 H2O + YCR037C_M9_misf_G1 → 3 D-mannose + YCR037C_M9_misf_G2  (endoplasmic reticulum)

1872. YCR037C_M9_ERNG_FL_NG_Htm1p_Pdi1P complex ER demanosylation (YCR037C_ERAD4A_sec_Mnl1p_Pdi1p_complex)
   3 H2O + YCR037C_M9_misf_G2 → 3 D-mannose + YCR037C_M9_misf_G3  (endoplasmic reticulum)

1873. YCR037C M9 GPImisfoldII (YCR037C_ERAD5B)
   YCR037C_M9_misf_G3 → YCR037C_M9_misf_G4  (endoplasmic reticulum)

1874. YCR037C_M9_Survaliancecplx formation of misfoled protein_Yos9p_Hrd3p_Hrd1p_Usa1p_Der1p (YCR037C_ERADL_sec_Cue1p_Ubc6p_Ubc7p_Yos9p_Hrd1p_Hrd3p_Der1p_Usa1p_complex)
   YCR037C_M9_misf_G4 → YCR037C_M9_misf_G5  (endoplasmic reticulum)

1875. YCR037C M9 cycle accumulation (YCR037C_cycle_accumulation)
   YCR037C_M9_misf → YCR037C_M9_misf2  (endoplasmic reticulum)

1876. YCR037C M9 cycle accumulation sec acc kar2p complex (YCR037C_cycle_accumulation_sec_acc_Kar2p_complex)
   230 H2O + 230 ATP + YCR037C_M9_misf2 → 230 H+ + 230 phosphate + 230 ADP + YCR037C_M9_misfolding_acc  (endoplasmic reticulum)

1877. YCR068W_ERNG_NG_OSTC_complex ER N-glycosylation (YCR068W_ERNG_NG_sec_OSTC_complex)
   3 Glucose(3)Mannose(9)GlucoseNAc(2)-PP-dolichol + YCR068W → 3 dolichyl phosphate + YCR068W_G3M9  (endoplasmic reticulum)

1878. YCR068W_ERNG_FLI_NG_Cwh41p_complex ER Glycan trimming I (YCR068W_ERNG_FLI_NG_sec_Cwh41p_complex)
   3 H2O + YCR068W_G3M9 → 3 D-glucose + YCR068W_G2M9  (endoplasmic reticulum)

1879. YCR068W_ERNG_FLII_NG_Rot2p_complex ER Glycan trimming II (YCR068W_ERNG_FLII_NG_sec_Rot2p_complex)
   3 H2O + YCR068W_G2M9 → 3 D-glucose + YCR068W_G1M9  (endoplasmic reticulum)

1880. YCR068W_ERNG_FLIII_NG_Rot2p_complex ER Glycan trimming III (YCR068W_ERNG_FLIII_NG_sec_Rot2p_complex)
   3 H2O + YCR068W_G1M9 → 3 D-glucose + YCR068W_M9  (endoplasmic reticulum)

1881. YCR068W_ERNG_FLIV_NG_Mns1p_complex ER demanosylation I (YCR068W_ERNG_FLIV_NG_sec_Mns1p_complex)
   3 H2O + YCR068W_M9 → 3 D-mannose + YCR068W_M8  (endoplasmic reticulum)

1882. YCR068W_M8_COPII_TransM_ERGL1B_sec_Sec12p_Sar1p_Sec23p_Sec24p_Bet1p_Bos1p_complex Pre budding complex forming for soluble proteins (YCR068W_COPII_TransM_ERGL1B_sec_Sec12p_Sar1p_Sec23p_Sec24p_Bet1p_Bos1p_complex)
   H2O + GTP + YCR068W_M8 → H+ + phosphate + GDP + YCR068W_M8_COP_coated  (endoplasmic reticulum)

1883. YCR068W M9 ERAD misfold sec Kar2p complex (YCR068W_misfold_ERAD_sec_Kar2p_complex)
   13 H2O + 13 ATP + YCR068W_M9 → 13 H+ + 13 phosphate + 13 ADP + YCR068W_M9_misf  (endoplasmic reticulum)

1884. YCR068W M9 ERAD2B (YCR068W_ERAD2B)
   YCR068W_M9_misf → YCR068W_M9_misf_G1  (endoplasmic reticulum)

1885. YCR068W_M9_ER demanosylation_s_ERAD3A_sec_Mns1p_complex (YCR068W_ERAD3A_sec_Mns1p_complex)
   3 H2O + YCR068W_M9_misf_G1 → 3 D-mannose + YCR068W_M9_misf_G2  (endoplasmic reticulum)

1886. YCR068W_M9_ERNG_FL_NG_Htm1p_Pdi1P complex ER demanosylation (YCR068W_ERAD4A_sec_Mnl1p_Pdi1p_complex)
   3 H2O + YCR068W_M9_misf_G2 → 3 D-mannose + YCR068W_M9_misf_G3  (endoplasmic reticulum)

1887. YCR068W M9 GPImisfoldII (YCR068W_ERAD5B)
   YCR068W_M9_misf_G3 → YCR068W_M9_misf_G4  (endoplasmic reticulum)

1888. YCR068W M9 sec Cue1p Ubc6p Ubc7p Hrd1p Hrd3p Der1p complex (YCR068W_ERADM_sec_Cue1p_Ubc6p_Ubc7p_Hrd1p_Hrd3p_Der1p_complex)
   YCR068W_M9_misf_G4 → YCR068W_M9_misf_G5  (endoplasmic reticulum)

1889. YCR068W M9 ERADM2 sec Cue1p Ubc6p Ubc7p Doa10p complex (YCR068W_ERADM2_sec_Cue1p_Ubc6p_Ubc7p_Doa10p_complex)
   YCR068W_M9_misf_G4 → YCR068W_M9_misf_G5  (endoplasmic reticulum)

1890. YCR068W M9 cycle accumulation (YCR068W_cycle_accumulation)
   YCR068W_M9_misf → YCR068W_M9_misf2  (endoplasmic reticulum)

1891. YCR068W M9 cycle accumulation sec acc kar2p complex (YCR068W_cycle_accumulation_sec_acc_Kar2p_complex)
   130 H2O + 130 ATP + YCR068W_M9_misf2 → 130 H+ + 130 phosphate + 130 ADP + YCR068W_M9_misfolding_acc  (endoplasmic reticulum)

1892. YCR075C_ERNG_NG_OSTC_complex ER N-glycosylation (YCR075C_ERNG_NG_sec_OSTC_complex)
   Glucose(3)Mannose(9)GlucoseNAc(2)-PP-dolichol + YCR075C → dolichyl phosphate + YCR075C_G3M9  (endoplasmic reticulum)

1893. YCR075C_ERNG_FLI_NG_Cwh41p_complex ER Glycan trimming I (YCR075C_ERNG_FLI_NG_sec_Cwh41p_complex)
   H2O + YCR075C_G3M9 → D-glucose + YCR075C_G2M9  (endoplasmic reticulum)

1894. YCR075C_ERNG_FLII_NG_Rot2p_complex ER Glycan trimming II (YCR075C_ERNG_FLII_NG_sec_Rot2p_complex)
   H2O + YCR075C_G2M9 → D-glucose + YCR075C_G1M9  (endoplasmic reticulum)

1895. YCR075C_ERNG_FLIII_NG_Rot2p_complex ER Glycan trimming III (YCR075C_ERNG_FLIII_NG_sec_Rot2p_complex)
   H2O + YCR075C_G1M9 → D-glucose + YCR075C_M9  (endoplasmic reticulum)

1896. YCR075C_ERNG_FLIV_NG_Mns1p_complex ER demanosylation I (YCR075C_ERNG_FLIV_NG_sec_Mns1p_complex)
   H2O + YCR075C_M9 → D-mannose + YCR075C_M8  (endoplasmic reticulum)

1897. YCR075C_M8_COPII_TransM_ERGL1B_sec_Sec12p_Sar1p_Sec23p_Sec24p_Bet1p_Bos1p_complex Pre budding complex forming for soluble proteins (YCR075C_COPII_TransM_ERGL1B_sec_Sec12p_Sar1p_Sec23p_Sec24p_Bet1p_Bos1p_complex)
   H2O + GTP + YCR075C_M8 → H+ + phosphate + GDP + YCR075C_M8_COP_coated  (endoplasmic reticulum)

1898. YCR075C M9 ERAD misfold sec Kar2p complex (YCR075C_misfold_ERAD_sec_Kar2p_complex)
   7 H2O + 7 ATP + YCR075C_M9 → 7 H+ + 7 phosphate + 7 ADP + YCR075C_M9_misf  (endoplasmic reticulum)

1899. YCR075C M9 ERAD2B (YCR075C_ERAD2B)
   YCR075C_M9_misf → YCR075C_M9_misf_G1  (endoplasmic reticulum)

1900. YCR075C_M9_ER demanosylation_s_ERAD3A_sec_Mns1p_complex (YCR075C_ERAD3A_sec_Mns1p_complex)
   H2O + YCR075C_M9_misf_G1 → D-mannose + YCR075C_M9_misf_G2  (endoplasmic reticulum)

1901. YCR075C_M9_ERNG_FL_NG_Htm1p_Pdi1P complex ER demanosylation (YCR075C_ERAD4A_sec_Mnl1p_Pdi1p_complex)
   H2O + YCR075C_M9_misf_G2 → D-mannose + YCR075C_M9_misf_G3  (endoplasmic reticulum)

1902. YCR075C M9 GPImisfoldII (YCR075C_ERAD5B)
   YCR075C_M9_misf_G3 → YCR075C_M9_misf_G4  (endoplasmic reticulum)

1903. YCR075C M9 sec Cue1p Ubc6p Ubc7p Hrd1p Hrd3p Der1p complex (YCR075C_ERADM_sec_Cue1p_Ubc6p_Ubc7p_Hrd1p_Hrd3p_Der1p_complex)
   YCR075C_M9_misf_G4 → YCR075C_M9_misf_G5  (endoplasmic reticulum)

1904. YCR075C M9 ERADM2 sec Cue1p Ubc6p Ubc7p Doa10p complex (YCR075C_ERADM2_sec_Cue1p_Ubc6p_Ubc7p_Doa10p_complex)
   YCR075C_M9_misf_G4 → YCR075C_M9_misf_G5  (endoplasmic reticulum)

1905. YCR075C M9 cycle accumulation (YCR075C_cycle_accumulation)
   YCR075C_M9_misf → YCR075C_M9_misf2  (endoplasmic reticulum)

1906. YCR075C M9 cycle accumulation sec acc kar2p complex (YCR075C_cycle_accumulation_sec_acc_Kar2p_complex)
   70 H2O + 70 ATP + YCR075C_M9_misf2 → 70 H+ + 70 phosphate + 70 ADP + YCR075C_M9_misfolding_acc  (endoplasmic reticulum)

1907. YCR098C_ERNG_NG_OSTC_complex ER N-glycosylation (YCR098C_ERNG_NG_sec_OSTC_complex)
   Glucose(3)Mannose(9)GlucoseNAc(2)-PP-dolichol + YCR098C → dolichyl phosphate + YCR098C_G3M9  (endoplasmic reticulum)

1908. YCR098C_ERNG_FLI_NG_Cwh41p_complex ER Glycan trimming I (YCR098C_ERNG_FLI_NG_sec_Cwh41p_complex)
   H2O + YCR098C_G3M9 → D-glucose + YCR098C_G2M9  (endoplasmic reticulum)

1909. YCR098C_ERNG_FLII_NG_Rot2p_complex ER Glycan trimming II (YCR098C_ERNG_FLII_NG_sec_Rot2p_complex)
   H2O + YCR098C_G2M9 → D-glucose + YCR098C_G1M9  (endoplasmic reticulum)

1910. YCR098C_ERNG_FLIII_NG_Rot2p_complex ER Glycan trimming III (YCR098C_ERNG_FLIII_NG_sec_Rot2p_complex)
   H2O + YCR098C_G1M9 → D-glucose + YCR098C_M9  (endoplasmic reticulum)

1911. YCR098C_ERNG_FLIV_NG_Mns1p_complex ER demanosylation I (YCR098C_ERNG_FLIV_NG_sec_Mns1p_complex)
   H2O + YCR098C_M9 → D-mannose + YCR098C_M8  (endoplasmic reticulum)

1912. YCR098C_M8_COPII_TransM_ERGL1B_sec_Sec12p_Sar1p_Sec23p_Sec24p_Bet1p_Bos1p_complex Pre budding complex forming for soluble proteins (YCR098C_COPII_TransM_ERGL1B_sec_Sec12p_Sar1p_Sec23p_Sec24p_Bet1p_Bos1p_complex)
   H2O + GTP + YCR098C_M8 → H+ + phosphate + GDP + YCR098C_M8_COP_coated  (endoplasmic reticulum)

1913. YCR098C M9 ERAD misfold sec Kar2p complex (YCR098C_misfold_ERAD_sec_Kar2p_complex)
   13 H2O + 13 ATP + YCR098C_M9 → 13 H+ + 13 phosphate + 13 ADP + YCR098C_M9_misf  (endoplasmic reticulum)

1914. YCR098C M9 ERAD2B (YCR098C_ERAD2B)
   YCR098C_M9_misf → YCR098C_M9_misf_G1  (endoplasmic reticulum)

1915. YCR098C_M9_ER demanosylation_s_ERAD3A_sec_Mns1p_complex (YCR098C_ERAD3A_sec_Mns1p_complex)
   H2O + YCR098C_M9_misf_G1 → D-mannose + YCR098C_M9_misf_G2  (endoplasmic reticulum)

1916. YCR098C_M9_ERNG_FL_NG_Htm1p_Pdi1P complex ER demanosylation (YCR098C_ERAD4A_sec_Mnl1p_Pdi1p_complex)
   H2O + YCR098C_M9_misf_G2 → D-mannose + YCR098C_M9_misf_G3  (endoplasmic reticulum)

1917. YCR098C M9 GPImisfoldII (YCR098C_ERAD5B)
   YCR098C_M9_misf_G3 → YCR098C_M9_misf_G4  (endoplasmic reticulum)

1918. YCR098C_M9_Survaliancecplx formation of misfoled protein_Yos9p_Hrd3p_Hrd1p_Usa1p_Der1p (YCR098C_ERADL_sec_Cue1p_Ubc6p_Ubc7p_Yos9p_Hrd1p_Hrd3p_Der1p_Usa1p_complex)
   YCR098C_M9_misf_G4 → YCR098C_M9_misf_G5  (endoplasmic reticulum)

1919. YCR098C M9 cycle accumulation (YCR098C_cycle_accumulation)
   YCR098C_M9_misf → YCR098C_M9_misf2  (endoplasmic reticulum)

1920. YCR098C M9 cycle accumulation sec acc kar2p complex (YCR098C_cycle_accumulation_sec_acc_Kar2p_complex)
   130 H2O + 130 ATP + YCR098C_M9_misf2 → 130 H+ + 130 phosphate + 130 ADP + YCR098C_M9_misfolding_acc  (endoplasmic reticulum)

1921. YDL024C_ERNG_NG_OSTC_complex ER N-glycosylation (YDL024C_ERNG_NG_sec_OSTC_complex)
   11 Glucose(3)Mannose(9)GlucoseNAc(2)-PP-dolichol + YDL024C → 11 dolichyl phosphate + YDL024C_G3M9  (endoplasmic reticulum)

1922. YDL024C_ERNG_FLI_NG_Cwh41p_complex ER Glycan trimming I (YDL024C_ERNG_FLI_NG_sec_Cwh41p_complex)
   11 H2O + YDL024C_G3M9 → 11 D-glucose + YDL024C_G2M9  (endoplasmic reticulum)

1923. YDL024C_ERNG_FLII_NG_Rot2p_complex ER Glycan trimming II (YDL024C_ERNG_FLII_NG_sec_Rot2p_complex)
   11 H2O + YDL024C_G2M9 → 11 D-glucose + YDL024C_G1M9  (endoplasmic reticulum)

1924. YDL024C_ERNG_FLIII_NG_Rot2p_complex ER Glycan trimming III (YDL024C_ERNG_FLIII_NG_sec_Rot2p_complex)
   11 H2O + YDL024C_G1M9 → 11 D-glucose + YDL024C_M9  (endoplasmic reticulum)

1925. YDL024C_ERNG_FLIV_NG_Mns1p_complex ER demanosylation I (YDL024C_ERNG_FLIV_NG_sec_Mns1p_complex)
   11 H2O + YDL024C_M9 → 11 D-mannose + YDL024C_M8  (endoplasmic reticulum)

1926. YDL024C_M8_s_COPII_normal_ERGL1A_sec_Sec12p_Sar1p_Sec23p_Sec24p_Erv29p_Bet1p_Bos1p_complex Pre budding complex forming for soluble proteins (YDL024C_COPII_normal_ERGL1A_sec_Sec12p_Sar1p_Sec23p_Sec24p_Erv29p_Bet1p_Bos1p_complex)
   H2O + GTP + YDL024C_M8 → H+ + phosphate + GDP + YDL024C_M8_COP_coated  (endoplasmic reticulum)

1927. YDL024C M9 ERAD misfold sec Kar2p complex (YDL024C_misfold_ERAD_sec_Kar2p_complex)
   12 H2O + 12 ATP + YDL024C_M9 → 12 H+ + 12 phosphate + 12 ADP + YDL024C_M9_misf  (endoplasmic reticulum)

1928. YDL024C M9 ERAD2B (YDL024C_ERAD2B)
   YDL024C_M9_misf → YDL024C_M9_misf_G1  (endoplasmic reticulum)

1929. YDL024C_M9_ER demanosylation_s_ERAD3A_sec_Mns1p_complex (YDL024C_ERAD3A_sec_Mns1p_complex)
   11 H2O + YDL024C_M9_misf_G1 → 11 D-mannose + YDL024C_M9_misf_G2  (endoplasmic reticulum)

1930. YDL024C_M9_ERNG_FL_NG_Htm1p_Pdi1P complex ER demanosylation (YDL024C_ERAD4A_sec_Mnl1p_Pdi1p_complex)
   11 H2O + YDL024C_M9_misf_G2 → 11 D-mannose + YDL024C_M9_misf_G3  (endoplasmic reticulum)

1931. YDL024C M9 GPImisfoldII (YDL024C_ERAD5B)
   YDL024C_M9_misf_G3 → YDL024C_M9_misf_G4  (endoplasmic reticulum)

1932. YDL024C_M9_Survaliancecplx formation of misfoled protein_Yos9p_Hrd3p_Hrd1p_Usa1p_Der1p (YDL024C_ERADL_sec_Cue1p_Ubc6p_Ubc7p_Yos9p_Hrd1p_Hrd3p_Der1p_Usa1p_complex)
   YDL024C_M9_misf_G4 → YDL024C_M9_misf_G5  (endoplasmic reticulum)

1933. YDL024C M9 cycle accumulation (YDL024C_cycle_accumulation)
   YDL024C_M9_misf → YDL024C_M9_misf2  (endoplasmic reticulum)

1934. YDL024C M9 cycle accumulation sec acc kar2p complex (YDL024C_cycle_accumulation_sec_acc_Kar2p_complex)
   120 H2O + 120 ATP + YDL024C_M9_misf2 → 120 H+ + 120 phosphate + 120 ADP + YDL024C_M9_misfolding_acc  (endoplasmic reticulum)

1935. YDL093W_ERNG_NG_OSTC_complex ER N-glycosylation (YDL093W_ERNG_NG_sec_OSTC_complex)
   4 Glucose(3)Mannose(9)GlucoseNAc(2)-PP-dolichol + YDL093W → 4 dolichyl phosphate + YDL093W_G3M9  (endoplasmic reticulum)

1936. YDL093W_ERNG_FLI_NG_Cwh41p_complex ER Glycan trimming I (YDL093W_ERNG_FLI_NG_sec_Cwh41p_complex)
   4 H2O + YDL093W_G3M9 → 4 D-glucose + YDL093W_G2M9  (endoplasmic reticulum)

1937. YDL093W_ERNG_FLII_NG_Rot2p_complex ER Glycan trimming II (YDL093W_ERNG_FLII_NG_sec_Rot2p_complex)
   4 H2O + YDL093W_G2M9 → 4 D-glucose + YDL093W_G1M9  (endoplasmic reticulum)

1938. YDL093W_ERNG_FLIII_NG_Rot2p_complex ER Glycan trimming III (YDL093W_ERNG_FLIII_NG_sec_Rot2p_complex)
   4 H2O + YDL093W_G1M9 → 4 D-glucose + YDL093W_M9  (endoplasmic reticulum)

1939. YDL093W_ERNG_FLIV_NG_Mns1p_complex ER demanosylation I (YDL093W_ERNG_FLIV_NG_sec_Mns1p_complex)
   4 H2O + YDL093W_M9 → 4 D-mannose + YDL093W_M8  (endoplasmic reticulum)

1940. YDL093W_M8_COPII_TransM_ERGL1B_sec_Sec12p_Sar1p_Sec23p_Sec24p_Bet1p_Bos1p_complex Pre budding complex forming for soluble proteins (YDL093W_COPII_TransM_ERGL1B_sec_Sec12p_Sar1p_Sec23p_Sec24p_Bet1p_Bos1p_complex)
   H2O + GTP + YDL093W_M8 → H+ + phosphate + GDP + YDL093W_M8_COP_coated  (endoplasmic reticulum)

1941. YDL093W M9 ERAD misfold sec Kar2p complex (YDL093W_misfold_ERAD_sec_Kar2p_complex)
   19 H2O + 19 ATP + YDL093W_M9 → 19 H+ + 19 phosphate + 19 ADP + YDL093W_M9_misf  (endoplasmic reticulum)

1942. YDL093W M9 ERAD2B (YDL093W_ERAD2B)
   YDL093W_M9_misf → YDL093W_M9_misf_G1  (endoplasmic reticulum)

1943. YDL093W_M9_ER demanosylation_s_ERAD3A_sec_Mns1p_complex (YDL093W_ERAD3A_sec_Mns1p_complex)
   4 H2O + YDL093W_M9_misf_G1 → 4 D-mannose + YDL093W_M9_misf_G2  (endoplasmic reticulum)

1944. YDL093W_M9_ERNG_FL_NG_Htm1p_Pdi1P complex ER demanosylation (YDL093W_ERAD4A_sec_Mnl1p_Pdi1p_complex)
   4 H2O + YDL093W_M9_misf_G2 → 4 D-mannose + YDL093W_M9_misf_G3  (endoplasmic reticulum)

1945. YDL093W M9 GPImisfoldII (YDL093W_ERAD5B)
   YDL093W_M9_misf_G3 → YDL093W_M9_misf_G4  (endoplasmic reticulum)

1946. YDL093W M9 sec Cue1p Ubc6p Ubc7p Hrd1p Hrd3p Der1p complex (YDL093W_ERADM_sec_Cue1p_Ubc6p_Ubc7p_Hrd1p_Hrd3p_Der1p_complex)
   YDL093W_M9_misf_G4 → YDL093W_M9_misf_G5  (endoplasmic reticulum)

1947. YDL093W M9 ERADM2 sec Cue1p Ubc6p Ubc7p Doa10p complex (YDL093W_ERADM2_sec_Cue1p_Ubc6p_Ubc7p_Doa10p_complex)
   YDL093W_M9_misf_G4 → YDL093W_M9_misf_G5  (endoplasmic reticulum)

1948. YDL093W M9 cycle accumulation (YDL093W_cycle_accumulation)
   YDL093W_M9_misf → YDL093W_M9_misf2  (endoplasmic reticulum)

1949. YDL093W M9 cycle accumulation sec acc kar2p complex (YDL093W_cycle_accumulation_sec_acc_Kar2p_complex)
   190 H2O + 190 ATP + YDL093W_M9_misf2 → 190 H+ + 190 phosphate + 190 ADP + YDL093W_M9_misfolding_acc  (endoplasmic reticulum)

1950. YDL095W_ERNG_NG_OSTC_complex ER N-glycosylation (YDL095W_ERNG_NG_sec_OSTC_complex)
   3 Glucose(3)Mannose(9)GlucoseNAc(2)-PP-dolichol + YDL095W → 3 dolichyl phosphate + YDL095W_G3M9  (endoplasmic reticulum)

1951. YDL095W_ERNG_FLI_NG_Cwh41p_complex ER Glycan trimming I (YDL095W_ERNG_FLI_NG_sec_Cwh41p_complex)
   3 H2O + YDL095W_G3M9 → 3 D-glucose + YDL095W_G2M9  (endoplasmic reticulum)

1952. YDL095W_ERNG_FLII_NG_Rot2p_complex ER Glycan trimming II (YDL095W_ERNG_FLII_NG_sec_Rot2p_complex)
   3 H2O + YDL095W_G2M9 → 3 D-glucose + YDL095W_G1M9  (endoplasmic reticulum)

1953. YDL095W_ERNG_FLIII_NG_Rot2p_complex ER Glycan trimming III (YDL095W_ERNG_FLIII_NG_sec_Rot2p_complex)
   3 H2O + YDL095W_G1M9 → 3 D-glucose + YDL095W_M9  (endoplasmic reticulum)

1954. YDL095W_ERNG_FLIV_NG_Mns1p_complex ER demanosylation I (YDL095W_ERNG_FLIV_NG_sec_Mns1p_complex)
   3 H2O + YDL095W_M9 → 3 D-mannose + YDL095W_M8  (endoplasmic reticulum)

1955. YDL095W_M8_COPII_TransM_ERGL1B_sec_Sec12p_Sar1p_Sec23p_Sec24p_Bet1p_Bos1p_complex Pre budding complex forming for soluble proteins (YDL095W_COPII_TransM_ERGL1B_sec_Sec12p_Sar1p_Sec23p_Sec24p_Bet1p_Bos1p_complex)
   H2O + GTP + YDL095W_M8 → H+ + phosphate + GDP + YDL095W_M8_COP_coated  (endoplasmic reticulum)

1956. YDL095W M9 ERAD misfold sec Kar2p complex (YDL095W_misfold_ERAD_sec_Kar2p_complex)
   20 H2O + 20 ATP + YDL095W_M9 → 20 H+ + 20 phosphate + 20 ADP + YDL095W_M9_misf  (endoplasmic reticulum)

1957. YDL095W M9 ERAD2B (YDL095W_ERAD2B)
   YDL095W_M9_misf → YDL095W_M9_misf_G1  (endoplasmic reticulum)

1958. YDL095W_M9_ER demanosylation_s_ERAD3A_sec_Mns1p_complex (YDL095W_ERAD3A_sec_Mns1p_complex)
   3 H2O + YDL095W_M9_misf_G1 → 3 D-mannose + YDL095W_M9_misf_G2  (endoplasmic reticulum)

1959. YDL095W_M9_ERNG_FL_NG_Htm1p_Pdi1P complex ER demanosylation (YDL095W_ERAD4A_sec_Mnl1p_Pdi1p_complex)
   3 H2O + YDL095W_M9_misf_G2 → 3 D-mannose + YDL095W_M9_misf_G3  (endoplasmic reticulum)

1960. YDL095W M9 GPImisfoldII (YDL095W_ERAD5B)
   YDL095W_M9_misf_G3 → YDL095W_M9_misf_G4  (endoplasmic reticulum)

1961. YDL095W M9 sec Cue1p Ubc6p Ubc7p Hrd1p Hrd3p Der1p complex (YDL095W_ERADM_sec_Cue1p_Ubc6p_Ubc7p_Hrd1p_Hrd3p_Der1p_complex)
   YDL095W_M9_misf_G4 → YDL095W_M9_misf_G5  (endoplasmic reticulum)

1962. YDL095W M9 ERADM2 sec Cue1p Ubc6p Ubc7p Doa10p complex (YDL095W_ERADM2_sec_Cue1p_Ubc6p_Ubc7p_Doa10p_complex)
   YDL095W_M9_misf_G4 → YDL095W_M9_misf_G5  (endoplasmic reticulum)

1963. YDL095W M9 cycle accumulation (YDL095W_cycle_accumulation)
   YDL095W_M9_misf → YDL095W_M9_misf2  (endoplasmic reticulum)